Organism: Rhizobium leguminosarum bv. viciae 3841
Category: Metabolite Pathway / Metabolic
Propagated by homology from SMP0002039

Summary:
The process of oleic acid B-oxidation starts with a 2-trans,5-cis-tetradecadienoyl-CoA that can be either be processed by an enoyl-CoA hydratase by interacting with a water molecules resulting in a 3-hydroxy-5-cis-tetradecenoyl-CoA, which can be oxidized in the fatty acid beta-oxidation. On the other hand 2-trans,5-cis-tetradecadienoyl-CoA can become a 3-trans,5-cis-tetradecadienoyl-CoA through a isomerase. This results interact with a water molecule through a acyl-CoA thioesterase resulting in a hydrogen ion, a coenzyme A and a 3,5-tetradecadienoate

Pathway: Oleic Acid Oxidation (SMP0462633)